One subsystem of unknown_taxon_SEED_model (freiburgermsu/CommScores), a genome-scale metabolic model of an organism or community that the file does not name: 92 reactions and 137 genes.
The model file names no subsystems; reactions are grouped by the subsystem or pathway that their identifiers have in BiGG, VMH, KEGG or MetaCyc, so a group may be only a fragment of its pathway.

1. XTP pyrophosphohydrolase, EC 3.6.1.-, 3.6.1.19, 3.6.1.66
   H2O + XTP => PPi + 2 H+ + XMP  (cytosol)
   Genes: RP1_S2_assembly.RAST.CDS.2634

2. Xanthosine-5'-phosphate:L-glutamine amido-ligase (AMP-forming), EC 6.3.5.2
   H2O + ATP + L-Glutamine + XMP => PPi + AMP + L-Glutamate + 3 H+ + GMP  (cytosol)
   Genes: RP1_S2_assembly.RAST.CDS.1108 or RP1_S2_assembly.RAST.CDS.1108

3. inosine 5 phosphate NADP plus oxidoreductase aminating, EC 1.6.6.8, 1.7.1.7
   NADPH + 2 H+ + GMP => NADP + NH3 + IMP  (cytosol)
   Genes: RP1_S2_assembly.RAST.CDS.3326 or RP1_S2_assembly.RAST.CDS.3326_mRNA

4. IMP:L-aspartate ligase (GDP-forming), EC 6.3.4.4
   GTP + L-Aspartate + IMP => Phosphate + GDP + 2 H+ + Adenylosuccinate  (cytosol)
   Genes: RP1_S2_assembly.RAST.CDS.4919 or RP1_S2_assembly.RAST.CDS.4919_mRNA

5. N6 1 2 dicarboxyethylAMP AMP lyase fumarate forming, EC 4.3.2.2
   Adenylosuccinate <=> AMP + Fumarate  (cytosol)
   Genes: RP1_S2_assembly.RAST.CDS.3636 or RP1_S2_assembly.RAST.CDS.3636

6. 1 5 Phosphoribosyl 5 amino 4 N succinocarboxamide imidazole AMP lyase, EC 4.3.2.2
   SAICAR <=> H+ + Fumarate + AICAR  (cytosol)
   Genes: RP1_S2_assembly.RAST.CDS.3636

7. 1 5 Phosphoribosyl 5 amino 4 imidazolecarboxamide pyrophosphate phosphoribosyltransferase, EC 2.4.2.7
   PPi + H+ + AICAR <=> PRPP + 5-Amino-4-imidazolecarboxyamide  (cytosol)
   Genes: RP1_S2_assembly.RAST.CDS.4158 or RP1_S2_assembly.RAST.CDS.4158_mRNA

8. IMP diphosphate phospho D ribosyltransferase, EC 2.4.2.8
   PRPP + HYXN => PPi + H+ + IMP  (cytosol)
   Genes: RP1_S2_assembly.RAST.CDS.3298 or RP1_S2_assembly.RAST.CDS.3298_mRNA

9. Inosine 5'-monophosphate phosphohydrolase, EC 3.1.3.5, 3.1.3.99
   H2O + IMP => Phosphate + Inosine  (cytosol)
   Genes: RP1_S2_assembly.RAST.CDS.4168 or RP1_S2_assembly.RAST.CDS.4632 or (RP1_S2_assembly.RAST.CDS.1115 or RP1_S2_assembly.RAST.CDS.1115_mRNA or RP1_S2_assembly.RAST.CDS.4632)

10. inosine phosphate alpha D ribosyltransferase, EC 2.4.2.1, 2.4.2.15
   Phosphate + Inosine <=> HYXN + Ribose 1-phosphate  (cytosol)
   Genes: RP1_S2_assembly.RAST.CDS.3446 or RP1_S2_assembly.RAST.CDS.3446_mRNA

11. hypoxanthine NAD plus oxidoreductase, EC 1.17.1.4
   H2O + NAD + HYXN <=> NADH + H+ + XAN  (cytosol)
   Genes: (RP1_S2_assembly.RAST.CDS.736 or RP1_S2_assembly.RAST.CDS.736_mRNA) and (RP1_S2_assembly.RAST.CDS.737 or RP1_S2_assembly.RAST.CDS.737_mRNA)

12. xanthine:NAD+ oxidoreductase, EC 1.1.1.204, 1.17.1.4
   H2O + NAD + XAN => NADH + H+ + Urate  (cytosol)
   Genes: (RP1_S2_assembly.RAST.CDS.736 or RP1_S2_assembly.RAST.CDS.736_mRNA) and (RP1_S2_assembly.RAST.CDS.737 or RP1_S2_assembly.RAST.CDS.737_mRNA)

13. Xanthosine ribohydrolase, EC 3.2.2.1, 3.2.2.8
   H2O + Xanthosine <=> D-Ribose + XAN  (cytosol)
   Genes: RP1_S2_assembly.RAST.CDS.3410 or RP1_S2_assembly.RAST.CDS.3410_mRNA

14. Adenosine ribohydrolase, EC 3.2.2.1, 3.2.2.7, 3.2.2.8
   H2O + Adenosine <=> D-Ribose + Adenine  (cytosol)
   Genes: RP1_S2_assembly.RAST.CDS.3410 or RP1_S2_assembly.RAST.CDS.3410_mRNA

15. Inosine ribohydrolase, EC 3.2.2.1, 3.2.2.2, 3.2.2.8
   H2O + Inosine <=> D-Ribose + HYXN  (cytosol)
   Genes: RP1_S2_assembly.RAST.CDS.3410 or RP1_S2_assembly.RAST.CDS.3410_mRNA

16. Guanosine ribohydrolase, EC 3.2.2.1, 3.2.2.8
   H2O + Guanosine <=> D-Ribose + Guanine  (cytosol)
   Genes: RP1_S2_assembly.RAST.CDS.3410 or RP1_S2_assembly.RAST.CDS.3410_mRNA

17. guanosine phosphate alpha D ribosyltransferase, EC 2.4.2.1, 2.4.2.15
   Phosphate + Guanosine <=> Guanine + Ribose 1-phosphate  (cytosol)
   Genes: RP1_S2_assembly.RAST.CDS.3446 or RP1_S2_assembly.RAST.CDS.3446_mRNA

18. GMP diphosphate 5 phospho alpha D ribosyltransferase, EC 2.4.2.22, 2.4.2.7, 2.4.2.8
   PRPP + Guanine => PPi + H+ + GMP  (cytosol)
   Genes: (RP1_S2_assembly.RAST.CDS.3298 or RP1_S2_assembly.RAST.CDS.3298_mRNA) or (RP1_S2_assembly.RAST.CDS.3941 or RP1_S2_assembly.RAST.CDS.3941_mRNA)

19. Guanosine 5'-monophosphate phosphohydrolase, EC 3.1.3.5
   H2O + GMP => Phosphate + Guanosine  (cytosol)
   Genes: RP1_S2_assembly.RAST.CDS.4168 or RP1_S2_assembly.RAST.CDS.4632 or (RP1_S2_assembly.RAST.CDS.1115 or RP1_S2_assembly.RAST.CDS.1115_mRNA or RP1_S2_assembly.RAST.CDS.4632)

20. ATP guanosine 5 phosphotransferase, EC 2.7.1.73
   ATP + Guanosine => ADP + H+ + GMP  (cytosol)
   Genes: RP1_S2_assembly.RAST.CDS.4165 or RP1_S2_assembly.RAST.CDS.4165_mRNA

21. ATP GMP phosphotransferase, EC 2.7.4.8
   ATP + H+ + GMP <=> ADP + GDP  (cytosol)
   Genes: RP1_S2_assembly.RAST.CDS.2185 or RP1_S2_assembly.RAST.CDS.2185_mRNA

22. Deoxyguanosine:orthophosphate ribosyltransferase, EC 2.4.2.1, 2.4.2.4
   Phosphate + Deoxyguanosine <=> Guanine + deoxyribose-1-phosphate  (cytosol)
   Genes: RP1_S2_assembly.RAST.CDS.3446 or RP1_S2_assembly.RAST.CDS.3446_mRNA

23. Guanine aminohydrolase, EC 3.5.4.3
   H2O + H+ + Guanine => NH3 + XAN  (cytosol)
   Genes: RP1_S2_assembly.RAST.CDS.1189 or RP1_S2_assembly.RAST.CDS.1189_mRNA or RP1_S2_assembly.RAST.CDS.3137 or RP1_S2_assembly.RAST.CDS.3137_mRNA

24. XMP:pyrophosphate phosphoribosyltransferase, EC 2.4.2.22, 2.4.2.8
   PRPP + XAN => PPi + H+ + XMP  (cytosol)
   Genes: RP1_S2_assembly.RAST.CDS.3941 or RP1_S2_assembly.RAST.CDS.3941_mRNA

25. Xanthosine 5'-phosphate phosphohydrolase, EC 3.1.3.5
   H2O + XMP => Phosphate + Xanthosine  (cytosol)
   Genes: RP1_S2_assembly.RAST.CDS.4168 or RP1_S2_assembly.RAST.CDS.4632 or (RP1_S2_assembly.RAST.CDS.1115 or RP1_S2_assembly.RAST.CDS.1115_mRNA or RP1_S2_assembly.RAST.CDS.4632)

26. Xanthosine:orthophosphate ribosyltransferase, EC 2.4.2.-, 2.4.2.1
   Phosphate + Xanthosine <=> XAN + Ribose 1-phosphate  (cytosol)
   Genes: RP1_S2_assembly.RAST.CDS.3446 or RP1_S2_assembly.RAST.CDS.3446_mRNA

27. Adenosine phosphate alpha D ribosyltransferase, EC 2.4.2.1
   Phosphate + Adenosine <=> Adenine + Ribose 1-phosphate  (cytosol)
   Genes: RP1_S2_assembly.RAST.CDS.3446 or RP1_S2_assembly.RAST.CDS.3446_mRNA

28. Adenine aminohydrolase, EC 3.5.4.2
   H2O + H+ + Adenine => NH3 + HYXN  (cytosol)
   Genes: RP1_S2_assembly.RAST.CDS.1420 or RP1_S2_assembly.RAST.CDS.1420_mRNA

29. Deoxyinosine:orthophosphate ribosyltransferase, EC 2.4.2.1, 2.4.2.4
   Phosphate + Deoxyinosine <=> HYXN + deoxyribose-1-phosphate  (cytosol)
   Genes: RP1_S2_assembly.RAST.CDS.3446 or RP1_S2_assembly.RAST.CDS.3446_mRNA

30. Deoxyadenosine:orthophosphate ribosyltransferase, EC 2.4.2.1
   Phosphate + Deoxyadenosine <=> Adenine + deoxyribose-1-phosphate  (cytosol)
   Genes: RP1_S2_assembly.RAST.CDS.3446 or RP1_S2_assembly.RAST.CDS.3446_mRNA

31. AMP phosphoribohydrolase, EC 3.2.2.4
   H2O + AMP <=> ribose-5-phosphate + Adenine  (cytosol)
   Genes: RP1_S2_assembly.RAST.CDS.1570 or RP1_S2_assembly.RAST.CDS.1570_mRNA

32. AMP diphosphate phospho D ribosyltransferase, EC 2.4.2.7, 2.4.2.8
   PRPP + Adenine => PPi + AMP + H+  (cytosol)
   Genes: RP1_S2_assembly.RAST.CDS.4158 or RP1_S2_assembly.RAST.CDS.4158_mRNA

33. IMP:NAD+ oxidoreductase, EC 1.1.1.205
   H2O + NAD + IMP <=> NADH + H+ + XMP  (cytosol)
   Genes: RP1_S2_assembly.RAST.CDS.1107

34. ATP:inosine 5'-phosphotransferase, EC 2.7.1.73
   ATP + Inosine => ADP + H+ + IMP  (cytosol)
   Genes: RP1_S2_assembly.RAST.CDS.4165 or RP1_S2_assembly.RAST.CDS.4165_mRNA

35. IMP 1,2-hydrolase (decyclizing), EC 2.1.2.3, 3.5.4.10
   H2O + IMP <=> FAICAR  (cytosol)
   Genes: RP1_S2_assembly.RAST.CDS.5243

36. 10 Formyltetrahydrofolate 5 phosphoribosyl 5 amino 4 imidazolecarboxamide formyltransferase, EC 2.1.2.3
   10-Formyltetrahydrofolate + AICAR <=> Tetrahydrofolate + FAICAR  (cytosol)
   Genes: RP1_S2_assembly.RAST.CDS.5243

37. 10 Formyltetrahydrofolate 5 phosphoribosylglycinamide formyltransferase, EC 2.1.2.2
   10-Formyltetrahydrofolate + GAR <=> H+ + Tetrahydrofolate + N-Formyl-GAR  (cytosol)
   Genes: RP1_S2_assembly.RAST.CDS.1118 or RP1_S2_assembly.RAST.CDS.1118_mRNA

38. 5 Phosphoribosylformylglycinamide L glutamine amido ligase ADP forming, EC 6.3.5.3
   H2O + ATP + L-Glutamine + N-Formyl-GAR => ADP + Phosphate + L-Glutamate + H+ + 5'-Phosphoribosylformylglycinamidine  (cytosol)
   Genes: RP1_S2_assembly.RAST.CDS.1063 and RP1_S2_assembly.RAST.CDS.1063

39. 2 Formamido N1 5 phosphoribosylacetamidine cyclo ligase ADP forming, EC 6.3.3.1
   ATP + 5'-Phosphoribosylformylglycinamidine => ADP + Phosphate + H+ + AIR  (cytosol)
   Genes: RP1_S2_assembly.RAST.CDS.1119 or RP1_S2_assembly.RAST.CDS.1119_mRNA

40. 5 amino 1 5 phospho D ribosylimidazole carbon dioxide ligase ADP forming, EC 6.3.4.18
   ATP + H2CO3 + AIR => ADP + Phosphate + H+ + 5-phosphoribosyl-5-carboxyaminoimidazole  (cytosol)
   Genes: RP1_S2_assembly.RAST.CDS.4187 or RP1_S2_assembly.RAST.CDS.4187_mRNA

41. 5-carboxyamino-1-(5-phospho-D-ribosyl)imidazole carboxymutase, EC 5.4.99.18
   5-phosphoribosyl-5-carboxyaminoimidazole <=> 5'-Phosphoribosyl-4-carboxy-5-aminoimidazole  (cytosol)
   Genes: RP1_S2_assembly.RAST.CDS.4188 or RP1_S2_assembly.RAST.CDS.4188_mRNA

42. 1 5 Phosphoribosyl 5 amino 4 carboxyimidazole L aspartate ligase ADP forming, EC 6.3.2.6
   ATP + L-Aspartate + 5'-Phosphoribosyl-4-carboxy-5-aminoimidazole => ADP + Phosphate + H+ + SAICAR  (cytosol)
   Genes: RP1_S2_assembly.RAST.CDS.1133 or RP1_S2_assembly.RAST.CDS.1133_mRNA

43. 5 phosphoribosylamine diphosphate phospho alpha D ribosyltransferase glutamate amidating, EC 2.4.2.14
   H2O + L-Glutamine + PRPP => PPi + L-Glutamate + H+ + 5-Phosphoribosylamine  (cytosol)
   Genes: RP1_S2_assembly.RAST.CDS.1250 or RP1_S2_assembly.RAST.CDS.1250_mRNA

44. 5-Phospho-D-ribosylamine:glycine ligase (ADP-forming), EC 6.3.4.13
   ATP + Glycine + 5-Phosphoribosylamine => ADP + Phosphate + H+ + GAR  (cytosol)
   Genes: RP1_S2_assembly.RAST.CDS.5244 or RP1_S2_assembly.RAST.CDS.5244_mRNA

45. ATP:AMP phosphotransferase, EC 2.7.4.3
   ATP + AMP + H+ <=> 2 ADP  (cytosol)
   Genes: RP1_S2_assembly.RAST.CDS.4163 or RP1_S2_assembly.RAST.CDS.4163_mRNA

46. (S)(+)-Allantoin racemase, EC 5.1.99.3
   Allantoin <=> (R)-Allantoin  (cytosol)
   Genes: RP1_S2_assembly.RAST.CDS.3140 or RP1_S2_assembly.RAST.CDS.3140_mRNA

47. allantoin racemase, EC 5.1.99.3
   (S)-(+)-allantoin <=> (R)-Allantoin  (cytosol)
   Genes: RP1_S2_assembly.RAST.CDS.3140 or RP1_S2_assembly.RAST.CDS.3140_mRNA

48. 2 Deoxyguanosine 5 triphosphate oxydized thioredoxin 2 oxidoreductase, EC 1.17.4.2
   GTP + trdrd => H2O + dGTP + trdox  (cytosol)
   Genes: RP1_S2_assembly.RAST.CDS.4983 or RP1_S2_assembly.RAST.CDS.4983_mRNA

49. dGTP pyruvate 2 O phosphotransferase, EC 2.7.1.40
   Pyruvate + dGTP <=> Phosphoenolpyruvate + H+ + dGDP  (cytosol)
   Genes: RP1_S2_assembly.RAST.CDS.1705 or RP1_S2_assembly.RAST.CDS.1705_mRNA or RP1_S2_assembly.RAST.CDS.847 or RP1_S2_assembly.RAST.CDS.847_mRNA

50. dATP pyruvate 2 O phosphotransferase, EC 2.7.1.40
   Pyruvate + dATP <=> Phosphoenolpyruvate + H+ + dADP  (cytosol)
   Genes: RP1_S2_assembly.RAST.CDS.1705 or RP1_S2_assembly.RAST.CDS.1705_mRNA or RP1_S2_assembly.RAST.CDS.847 or RP1_S2_assembly.RAST.CDS.847_mRNA

51. ATP dAMP phosphotransferase, EC 2.7.4.11, 2.7.4.3
   ATP + H+ + dAMP <=> ADP + dADP  (cytosol)
   Genes: RP1_S2_assembly.RAST.CDS.4163 or RP1_S2_assembly.RAST.CDS.4163_mRNA

52. ATP dADP phosphotransferase, EC 2.7.4.6
   ATP + dADP <=> ADP + dATP  (cytosol)
   Genes: RP1_S2_assembly.RAST.CDS.1096 or RP1_S2_assembly.RAST.CDS.1096_mRNA

53. ATP:(d)GMP phosphotransferase, EC 2.7.4.12, 2.7.4.8
   ATP + H+ + dGMP <=> ADP + dGDP  (cytosol)
   Genes: RP1_S2_assembly.RAST.CDS.2185 or RP1_S2_assembly.RAST.CDS.2185_mRNA

54. ATP dGDP phosphotransferase, EC 2.7.4.6
   ATP + dGDP <=> ADP + dGTP  (cytosol)
   Genes: RP1_S2_assembly.RAST.CDS.1096 or RP1_S2_assembly.RAST.CDS.1096_mRNA

55. dGTP triphosphohydrolase, EC 3.1.5.1
   H2O + dGTP <=> Deoxyguanosine + Triphosphate  (cytosol)
   Genes: RP1_S2_assembly.RAST.CDS.3247 or RP1_S2_assembly.RAST.CDS.3247_mRNA

56. 2 Deoxyguanosine 5 triphosphate diphosphohydrolase, EC 3.6.1.-, 3.6.1.19
   H2O + dGTP => PPi + 2 H+ + dGMP  (cytosol)
   Genes: RP1_S2_assembly.RAST.CDS.4651 or RP1_S2_assembly.RAST.CDS.4651_mRNA

57. 2'-Deoxyguanosine 5'-monophosphate phosphohydrolase, EC 3.1.3.5
   H2O + dGMP => Phosphate + Deoxyguanosine  (cytosol)
   Genes: RP1_S2_assembly.RAST.CDS.4168 or RP1_S2_assembly.RAST.CDS.4632 or (RP1_S2_assembly.RAST.CDS.1115 or RP1_S2_assembly.RAST.CDS.1115_mRNA or RP1_S2_assembly.RAST.CDS.4632)

58. ATP GDP phosphotransferase, EC 2.7.4.6
   ATP + GDP <=> ADP + GTP  (cytosol)
   Genes: RP1_S2_assembly.RAST.CDS.1096 or RP1_S2_assembly.RAST.CDS.1096_mRNA

59. Adenosine 5'-monophosphate phosphohydrolase, EC 3.1.3.5
   H2O + AMP => Phosphate + Adenosine  (cytosol)
   Genes: RP1_S2_assembly.RAST.CDS.4168 or RP1_S2_assembly.RAST.CDS.4632 or (RP1_S2_assembly.RAST.CDS.1926 or RP1_S2_assembly.RAST.CDS.1926_mRNA) or RP1_S2_assembly.RAST.CDS.4269

60. Adenosine aminohydrolase, EC 3.5.4.4
   H2O + H+ + Adenosine => NH3 + Inosine  (cytosol)
   Genes: RP1_S2_assembly.RAST.CDS.657 or RP1_S2_assembly.RAST.CDS.657_mRNA

61. Carbamoyl-phosphate:oxamate carbamoyltransferase, EC 2.1.3.5
   Carbamoylphosphate + Oxamate => Phosphate + Oxalurate  (cytosol)
   Genes: RP1_S2_assembly.RAST.CDS.3143 or RP1_S2_assembly.RAST.CDS.3143_mRNA

62. P1 P4 bis5 adenosyl tetraphosphate nucleotidebisphosphohydrolase, EC 3.6.1.41
   H2O + AppppA => 2 ADP  (cytosol)
   Genes: RP1_S2_assembly.RAST.CDS.3385 or RP1_S2_assembly.RAST.CDS.3385_mRNA

63. GDP phosphohydrolase, EC 3.6.1.42, 3.6.1.5, 3.6.1.6
   H2O + GDP => Phosphate + 2 H+ + GMP  (cytosol)
   Genes: RP1_S2_assembly.RAST.CDS.2154 or RP1_S2_assembly.RAST.CDS.2154_mRNA

64. ADPribose ribophosphohydrolase, EC 3.6.1.-, 3.6.1.13, 3.6.1.21
   H2O + ADPribose => AMP + 2 H+ + ribose-5-phosphate  (cytosol)
   Genes: RP1_S2_assembly.RAST.CDS.2213 or RP1_S2_assembly.RAST.CDS.2213_mRNA or RP1_S2_assembly.RAST.CDS.2550 or RP1_S2_assembly.RAST.CDS.2550_mRNA

65. 2 Deoxyadenosine 5 diphosphate oxidized thioredoxin 2 oxidoreductase, EC 1.17.4.1
   ADP + trdrd => H2O + dADP + trdox  (cytosol)
   Genes: (RP1_S2_assembly.RAST.CDS.1318 or RP1_S2_assembly.RAST.CDS.1318_mRNA) or (RP1_S2_assembly.RAST.CDS.1319 or RP1_S2_assembly.RAST.CDS.1319_mRNA) or (RP1_S2_assembly.RAST.CDS.4544 or RP1_S2_assembly.RAST.CDS.4544_mRNA) or (RP1_S2_assembly.RAST.CDS.4545 or RP1_S2_assembly.RAST.CDS.4545_mRNA) or (RP1_S2_assembly.RAST.CDS.4546 or RP1_S2_assembly.RAST.CDS.4546_mRNA)

66. ATP:sulfate adenylyltransferase, EC 2.7.7.4
   ATP + Sulfate <=> PPi + APS  (cytosol)
   Genes: (RP1_S2_assembly.RAST.CDS.4640 or RP1_S2_assembly.RAST.CDS.4640_mRNA) and (RP1_S2_assembly.RAST.CDS.4639 or RP1_S2_assembly.RAST.CDS.4639_mRNA)

67. ATP:adenylylsulfate 3'-phosphotransferase, EC 2.7.1.25
   ATP + APS => ADP + 3-phosphoadenylylsulfate + H+  (cytosol)
   Genes: (RP1_S2_assembly.RAST.CDS.4639 or RP1_S2_assembly.RAST.CDS.4639_mRNA) or (RP1_S2_assembly.RAST.CDS.4638 or RP1_S2_assembly.RAST.CDS.4638_mRNA)

68. GTP pyruvate 2 O phosphotransferase, EC 2.7.1.40
   Pyruvate + GTP => GDP + Phosphoenolpyruvate + H+  (cytosol)
   Genes: RP1_S2_assembly.RAST.CDS.1705 or RP1_S2_assembly.RAST.CDS.1705_mRNA or RP1_S2_assembly.RAST.CDS.847 or RP1_S2_assembly.RAST.CDS.847_mRNA

69. ATP GTP 3 diphosphotransferase, EC 2.7.6.5
   ATP + GTP => AMP + 2 H+ + Guanosine 5'-triphosphate,3'-diphosphate  (cytosol)
   Genes: RP1_S2_assembly.RAST.CDS.4652 or RP1_S2_assembly.RAST.CDS.2187

70. Guanosine 3'-diphosphate 5'-triphosphate 5'-phosphohydrolase, EC 3.6.1.11, 3.6.1.40
   H2O + Guanosine 5'-triphosphate,3'-diphosphate => Phosphate + H+ + Guanosine 3',5'-bis(diphosphate)  (cytosol)
   Genes: RP1_S2_assembly.RAST.CDS.5181 or RP1_S2_assembly.RAST.CDS.5181_mRNA

71. guanosine 3 5 bisdiphosphate 3 diphosphohydrolase, EC 3.1.7.2
   H2O + Guanosine 3',5'-bis(diphosphate) => PPi + GDP  (cytosol)
   Genes: RP1_S2_assembly.RAST.CDS.2187

72. ATP diphosphate lyase cyclizing 3 5 cyclic AMP forming, EC 4.6.1.1
   ATP => PPi + H+ + cAMP  (cytosol)
   Genes: RP1_S2_assembly.RAST.CDS.5202 or RP1_S2_assembly.RAST.CDS.5202_mRNA

73. Adenosine 3',5'-phosphate 5'-nucleotidohydrolase, EC 3.1.4.17, 3.1.4.53
   H2O + cAMP <=> AMP + H+  (cytosol)
   Genes: RP1_S2_assembly.RAST.CDS.2552 or RP1_S2_assembly.RAST.CDS.2552_mRNA or RP1_S2_assembly.RAST.CDS.5020 or RP1_S2_assembly.RAST.CDS.5020_mRNA

74. Urea amidohydrolase, EC 3.5.1.5
   H2O + 2 H+ + Urea => CO2 + 2 NH3  (cytosol)
   Genes: ((RP1_S2_assembly.RAST.CDS.2528 or RP1_S2_assembly.RAST.CDS.2528_mRNA) and (RP1_S2_assembly.RAST.CDS.2529 or RP1_S2_assembly.RAST.CDS.2529_mRNA) and (RP1_S2_assembly.RAST.CDS.2530 or RP1_S2_assembly.RAST.CDS.2530_mRNA)) or (RP1_S2_assembly.RAST.CDS.2525 or RP1_S2_assembly.RAST.CDS.2525_mRNA) or (RP1_S2_assembly.RAST.CDS.2531 or RP1_S2_assembly.RAST.CDS.2531_mRNA) or (RP1_S2_assembly.RAST.CDS.2526 or RP1_S2_assembly.RAST.CDS.2526_mRNA) or (RP1_S2_assembly.RAST.CDS.2527 or RP1_S2_assembly.RAST.CDS.2527_mRNA)

75. 2',3'-Cyclic AMP 3'-nucleotidohydrolase, EC 3.1.4.16
   H2O + 2',3'-Cyclic AMP => H+ + 3'-AMP  (cytosol)
   Genes: RP1_S2_assembly.RAST.CDS.4947

76. 2',3'-Cyclic GMP 3'-nucleotidohydrolase, EC 3.1.4.16
   H2O + 2',3'-Cyclic GMP => H+ + Gp  (cytosol)
   Genes: RP1_S2_assembly.RAST.CDS.4947

77. GTP phosphohydrolase (vesicle-releasing), EC 3.6.1.15, 3.6.1.5, 3.6.5.1
   H2O + GTP => Phosphate + GDP + H+  (cytosol)
   Genes: RP1_S2_assembly.RAST.CDS.4904 or RP1_S2_assembly.RAST.CDS.4904_mRNA

78. 2'-Deoxyadenosine 5'-monophosphate phosphohydrolase, EC 3.1.3.5
   H2O + dAMP => Phosphate + Deoxyadenosine  (cytosol)
   Genes: RP1_S2_assembly.RAST.CDS.4168 or RP1_S2_assembly.RAST.CDS.4632 or (RP1_S2_assembly.RAST.CDS.1115 or RP1_S2_assembly.RAST.CDS.1115_mRNA or RP1_S2_assembly.RAST.CDS.4632)

79. Deoxyadenosine aminohydrolase, EC 3.5.4.4
   H2O + H+ + Deoxyadenosine => NH3 + Deoxyinosine  (cytosol)
   Genes: RP1_S2_assembly.RAST.CDS.657 or RP1_S2_assembly.RAST.CDS.657_mRNA

80. GTP diphosphohydrolase diphosphate forming, EC 3.6.1.19, 3.6.1.8
   H2O + GTP => PPi + 2 H+ + GMP  (cytosol)
   Genes: RP1_S2_assembly.RAST.CDS.4651 or RP1_S2_assembly.RAST.CDS.4651_mRNA

81. 2 Deoxyguanosine 5 diphosphate oxidized thioredoxin 2 oxidoreductase, EC 1.17.4.1
   GDP + trdrd => H2O + dGDP + trdox  (cytosol)
   Genes: RP1_S2_assembly.RAST.CDS.5183 or ((RP1_S2_assembly.RAST.CDS.1319 or RP1_S2_assembly.RAST.CDS.1319_mRNA) and (RP1_S2_assembly.RAST.CDS.1318 or RP1_S2_assembly.RAST.CDS.1318_mRNA)) or ((RP1_S2_assembly.RAST.CDS.4546 or RP1_S2_assembly.RAST.CDS.4546_mRNA) and (RP1_S2_assembly.RAST.CDS.4545 or RP1_S2_assembly.RAST.CDS.4545_mRNA)) or (RP1_S2_assembly.RAST.CDS.4544 or RP1_S2_assembly.RAST.CDS.4544_mRNA)

82. ATP diphosphohydrolase diphosphate forming, EC 3.6.1.8
   H2O + ATP => PPi + AMP + 2 H+  (cytosol)
   Genes: (RP1_S2_assembly.RAST.CDS.4651 or RP1_S2_assembly.RAST.CDS.4651_mRNA) or (RP1_S2_assembly.RAST.CDS.3051 or RP1_S2_assembly.RAST.CDS.3051_mRNA)

83. 5-Hydroxyisourate amidohydrolase, EC 3.5.2.17
   H2O + 5-Hydroxyisourate => H+ + 5-Hydroxy-2-oxo-4-ureido-2,5-dihydro-1H-imidazole-5-carboxylate  (cytosol)
   Genes: RP1_S2_assembly.RAST.CDS.3136 or RP1_S2_assembly.RAST.CDS.3136_mRNA

84. 5-hydroxy-2-oxo-4-ureido-2,5-dihydro-1H-imidazole-5-carboxylate carboxy-lyase [(S)-allantoin-forming], EC 4.1.1.97
   H+ + 5-Hydroxy-2-oxo-4-ureido-2,5-dihydro-1H-imidazole-5-carboxylate => CO2 + (S)-(+)-allantoin  (cytosol)
   Genes: RP1_S2_assembly.RAST.CDS.3135 or RP1_S2_assembly.RAST.CDS.3135_mRNA

85. rxn04457
   5-Hydroxy-2-oxo-4-ureido-2,5-dihydro-1H-imidazole-5-carboxylate => CO2 + (R)-Allantoin  (cytosol)
   Genes: unknown gene

86. ATP dIDP phosphotransferase, EC 2.7.4.6
   ATP + dIDP <=> ADP + dITP  (cytosol)
   Genes: RP1_S2_assembly.RAST.CDS.1096 or RP1_S2_assembly.RAST.CDS.1096_mRNA

87. 2'-Deoxyinosine-5'-triphosphate pyrophosphohydrolase, EC 3.6.1.-, 3.6.1.19
   H2O + dITP => PPi + 2 H+ + dIMP  (cytosol)
   Genes: RP1_S2_assembly.RAST.CDS.2634

88. 2 Deoxyadenosine 5 triphosphate oxydized thioredoxin 2 oxidoreductase, EC 1.17.4.2
   ATP + trdrd => H2O + dATP + trdox  (cytosol)
   Genes: RP1_S2_assembly.RAST.CDS.4983 or RP1_S2_assembly.RAST.CDS.4983_mRNA

89. ATP_hydrolysis, EC 3.6.1.15, 3.6.1.3, 3.6.1.5
   ATP + H2O => ADP + Phosphate + H+  (cytosol)
   Genes: unknown gene

90. Inosine 5'-triphosphate pyrophosphohydrolase, EC 3.6.1.-, 3.6.1.19, 3.6.1.8
   H2O + ITP => PPi + 2 H+ + IMP  (cytosol)
   Genes: RP1_S2_assembly.RAST.CDS.2634

91. ATP IDP phosphotransferase, EC 2.7.4.6
   ATP + IDP <=> ADP + ITP  (cytosol)
   Genes: RP1_S2_assembly.RAST.CDS.1096 or RP1_S2_assembly.RAST.CDS.1096_mRNA

92. ITP phosphohydrolase, EC 3.6.1.-, 3.6.1.15, 3.6.1.5
   H2O + ITP => Phosphate + H+ + IDP  (cytosol)
   Genes: (RP1_S2_assembly.RAST.CDS.3437 or RP1_S2_assembly.RAST.CDS.3437_mRNA) or RP1_S2_assembly.RAST.CDS.3437

Subsystem: Purine metabolism